One subsystem of KBase model GCF_000007265.1, a genome-scale metabolic model of Streptococcus agalactiae 2603V/R: 6 reactions and 13 genes.
The model file names no subsystems; reactions are grouped by the subsystem or pathway that their identifiers have in BiGG, VMH, KEGG or MetaCyc, so a group may be only a fragment of its pathway.

1. Cadmium-translocating P-type ATPase, EC 3.6.3.3, 3.6.3.46, 3.A.3.-.-
   H2O [cytosol] + ATP [cytosol] + Cd2+ [cytosol] => ADP [cytosol] + Phosphate [cytosol] + H+ [cytosol] + Cd2+ [extracellular space]
   Genes: SAG1262 and SAG1257

2. phosphate-transporting ATPase, EC 3.6.3.27, 3.A.1.7.-, 7.3.2.1
   H2O [cytosol] + ATP [cytosol] + Phosphate [extracellular space] <=> ADP [cytosol] + 2 Phosphate [cytosol] + H+ [cytosol]
   Genes: SAG0988 and SAG0991 and SAG0990 and SAG1963 and SAG1964 and SAG0992 and SAG0989 and SAG1966 and SAG1965

3. zinc transport via ABC system, EC 3.A.1.15.-, 7.2.2.s
   H2O [cytosol] + ATP [cytosol] + Zn2+ [extracellular space] => ADP [cytosol] + Phosphate [cytosol] + Zn2+ [cytosol] + H+ [cytosol]
   Genes: SAG0155 and SAG0156

4. ATP phosphohydrolase (ferric-ion-transporting), EC 3.6.3.30, 7.2.2.e
   H2O [cytosol] + ATP [cytosol] + fe3 [extracellular space] => ADP [cytosol] + Phosphate [cytosol] + H+ [cytosol] + fe3 [cytosol]

5. Mercury (Hg+2) ABC transporter
   H2O [cytosol] + ATP [cytosol] + Hg2+ [cytosol] => ADP [cytosol] + Phosphate [cytosol] + H+ [cytosol] + Hg2+ [extracellular space]
   Genes: SAG1262 and SAG1257

6. Hydrogen sulfide oxidation
   Sulfate + H+ => 2 O2 + H2S  (cytosol)

Genes: SAG1262, SAG1257, SAG0988, SAG0991, SAG0990, SAG1963, SAG1964, SAG0992, SAG0989, SAG1966, SAG1965, SAG0155, SAG0156

Subsystem: Inorganic Ion Transport and Metabolism